AL3-h (cdanielmachado/yeast_36_strains): Folate Metabolism
Organism: Saccharomyces cerevisiae S288C
20 reactions and 17 genes.
The model file names no subsystems; reactions are grouped by the subsystem or pathway that their identifiers have in BiGG, VMH, KEGG or MetaCyc, so a group may be only a fragment of its pathway.

reaction | equation | compartment | EC | gene rule | PMID
AKP1: Alkaline phosphatase  Dihydroneopterin | 2-Amino-4-hydroxy-6-(erythro-1,2,3-trihydroxypropyl)dihydropteridine triphosphate + 3 H2O -> Dihydroneopterin + 2 H+ + 3 Phosphate | cytosol | 3.1.3.1 | PHO8 | -
ASPOcm: Aspartate oxidase | L-Aspartate [cytosol] + Flavin adenine dinucleotide oxidized [mitochondria] -> Flavin adenine dinucleotide reduced [mitochondria] + H+ [cytosol] + Iminoaspartate [cytosol] | several | 1.4.3.16 | - | -
DHFRim: Dihydrofolate reductase  mitochondrial | 7,8-Dihydrofolate + H+ + Nicotinamide adenine dinucleotide phosphate - reduced -> Nicotinamide adenine dinucleotide phosphate + 5,6,7,8-Tetrahydrofolate | mitochondria | 1.5.1.3 | DFR1 | -
FTHFLmi: Formate tetrahydrofolate ligase  mitochondrial irreversible | ATP + Formate + 5,6,7,8-Tetrahydrofolate -> 10-Formyltetrahydrofolate + ADP + Phosphate | mitochondria | 6.3.4.3 | MIS1 | -
MTHFCm: Methenyltetrahydrifikate cyclohydrolase  mitochondrial | H2O + 5,10-Methenyltetrahydrofolate <-> 10-Formyltetrahydrofolate + H+ | mitochondria | 1.5.1.15, 3.5.4.9 | MIS1 | -
DHNPAm: Dihydroneopterin aldolase | Dihydroneopterin -> 2 Amino 4 hydroxy 6 hydroxymethyl 7 8 dihydropteridine + Glycolaldehyde + H+ | mitochondria | - | FOL1 | -
DHPSm: Dihydropteroate synthase  mitochondrial | 2 Amino 4 hydroxy 6 hydroxymethyl 7 8 dihydropteridine + 4-Aminobenzoate -> Dihydropteroate + H2O | mitochondria | - | FOL1 | -
HPPKm: 2 amino 4 hydroxy 6 hydroxymethyldihydropteridine diphosphokinase  mitochondrial | 2 Amino 4 hydroxy 6 hydroxymethyl 7 8 dihydropteridine + ATP -> 2 Amino 4 hydroxy 6 hydroxymethyl 7 8 dihydropteridine diphosphate + AMP + H+ | mitochondria | - | FOL1 | -
FOLD3m: Dihydropteroate synthase  mitochondrial | 2 Amino 4 hydroxy 6 hydroxymethyl 7 8 dihydropteridine diphosphate + 4-Aminobenzoate -> Dihydropteroate + Diphosphate | mitochondria | 2.5.1.15 | FOL1 | -
FTHFCL: 5 formethyltetrahydrofolate cyclo ligase | 5-Formyltetrahydrofolate + ATP -> ADP + 5,10-Methenyltetrahydrofolate + Phosphate | cytosol | 6.3.3.2 | FAU1 | -
MTHFC: Methenyltetrahydrofolate cyclohydrolase | H2O + 5,10-Methenyltetrahydrofolate <-> 10-Formyltetrahydrofolate + H+ | cytosol | 1.5.1.15, 3.5.4.9 | ADE3 | -
MTHFD: Methylenetetrahydrofolate dehydrogenase (NADP) | 5,10-Methylenetetrahydrofolate + Nicotinamide adenine dinucleotide phosphate <-> 5,10-Methenyltetrahydrofolate + Nicotinamide adenine dinucleotide phosphate - reduced | cytosol | 1.5.1.5 | ADE3 | -
FTHFI: 5 Formyltetrahydrofolate10 Formyltetrahydrofolate isomerase | 5-Formyltetrahydrofolate + ATP + H2O -> 10-Formyltetrahydrofolate + ADP + H+ + Phosphate | cytosol | - | - | -
FTHFLi: Formate-tetrahydrofolate ligase | ATP + Formate + 5,6,7,8-Tetrahydrofolate -> 10-Formyltetrahydrofolate + ADP + Phosphate | cytosol | 6.3.4.3 | ADE3 | -
MTHFD2i: Methylenetetrahydrofolate dehydrogenase  NAD | 5,10-Methylenetetrahydrofolate + Nicotinamide adenine dinucleotide -> 5,10-Methenyltetrahydrofolate + Nicotinamide adenine dinucleotide - reduced | cytosol | 1.5.1.15 | MTD1 | -
MTHFDm: Methylenetetrahydrofolate dehydrogenase  NADP   mitochondrial | 5,10-Methylenetetrahydrofolate + Nicotinamide adenine dinucleotide phosphate <-> 5,10-Methenyltetrahydrofolate + Nicotinamide adenine dinucleotide phosphate - reduced | mitochondria | 1.5.1.5 | MIS1 | -
THFATm: Tetrahydrofolate aminomethyltransferase  mitochondrial | H2O + 5,10-Methenyltetrahydrofolate -> 5-Formyltetrahydrofolate + H+ | mitochondria | 2.1.2.10 | GCV3 and GCV1 and GCV2 and PDA1 and PDB1 | -
FTHFCLm: 5 formethyltetrahydrofolate cyclo ligase  mitochondrial | 5-Formyltetrahydrofolate + ATP -> ADP + 5,10-Methenyltetrahydrofolate + Phosphate | mitochondria | 6.3.3.2 | - | -
MTHFR3: 5 10 methylenetetrahydrofolatereductase  NADPH | 2 H+ + 5,10-Methylenetetrahydrofolate + Nicotinamide adenine dinucleotide phosphate - reduced -> 5-Methyltetrahydrofolate + Nicotinamide adenine dinucleotide phosphate | cytosol | 1.5.1.20 | MET12 or MET13 | -
THFGLUS: TetrahydrofolateL glutamate gamma ligase  ADP forming | ATP + L-Glutamate + 5,6,7,8-Tetrahydrofolate <-> ADP + H+ + Phosphate + Tetrahydrofolyl Glu 2 | cytosol | 6.3.2.17 | MET7 or RMA1 or FOL3 | -

Genes: PHO8, DFR1, FOL1, FAU1, ADE3, MIS1, MTD1, MET12, MET13, GCV3, GCV1, GCV2, PDA1, PDB1, MET7, RMA1, FOL3